Pathway: Glyoxylate and dicarboxylate metabolism - Enterobacter sp. LU1
KEGG pathway entl00630
Organism: Enterobacter sp. LU1 (Prokaryotes > Bacteria > Enterobacteria > Enterobacter)
Projected from a reference pathway through KEGG orthologs, so not all of it need apply to this organism.
Only part of this genome's gene assignments is listed here.
Class: Metabolism > Carbohydrate metabolism

## Glyoxylate cycle (module M00012, complete in this genome)
Step 1: Acetyl-CoA + Oxaloacetate <=> Citrate. Citrate + CoA <=> Acetyl-CoA + H2O + Oxaloacetate (R00351, EC 2.3.3.1). Catalysed by citrate synthase: FZF21_03400.
Step 2: Citrate <=> cis-Aconitate. Citrate <=> cis-Aconitate + H2O (R01325, EC 4.2.1.3). Catalysed by aconitate hydratase 2 / 2-methylisocitrate dehydratase: acnB (FZF21_06215).
Step 3: cis-Aconitate <=> Isocitrate. Isocitrate <=> cis-Aconitate + H2O (R01900, EC 4.2.1.3). Catalysed by aconitate hydratase 2 / 2-methylisocitrate dehydratase: acnB.
Step 4: Isocitrate => Glyoxylate. Isocitrate <=> Succinate + Glyoxylate (R00479, EC 4.1.3.1). Catalysed by isocitrate/methylisocitrate lyase: aceA (FZF21_08615).
Step 5: Acetyl-CoA + Glyoxylate => (S)-Malate. Reaction R00472 or R00473 then R10612.
Step 6: (S)-Malate <=> Oxaloacetate. (S)-Malate + NAD+ <=> Oxaloacetate + NADH + H+ (R00342, EC 1.1.1.37). Catalysed by malate dehydrogenase: mdh (FZF21_12620).

## Further reactions
* 2-Phosphoglycolate => Glycolate. 2-Phosphoglycolate + H2O <=> Glycolate + Orthophosphate (R01334, EC 3.1.3.18). Catalysed by phosphoglycolate phosphatase: gph (FZF21_11980).
* Hydrogen peroxide => Oxygen. 2 Hydrogen peroxide <=> Oxygen + 2 H2O (R00009, EC 1.11.1.6). Catalysed by catalase: katE (FZF21_01015).
* Hydroxypyruvate => D-Glycerate. D-Glycerate + NAD+ <=> Hydroxypyruvate + NADH + H+ (R01388, EC 1.1.1.81). Catalysed by glyoxylate/hydroxypyruvate/2-ketogluconate reductase: ghrB (FZF21_08895); glyoxylate/hydroxypyruvate reductase: ghrA (FZF21_01825).
* Hydroxypyruvate => D-Glycerate. D-Glycerate + NADP+ <=> Hydroxypyruvate + NADPH + H+ (R01392, EC 1.1.1.79, 1.1.1.81). Catalysed by glyoxylate/hydroxypyruvate/2-ketogluconate reductase: ghrB; glyoxylate/hydroxypyruvate reductase: ghrA.
* Glycine => Ammonia. Glycine + Tetrahydrofolate + NAD+ <=> 5,10-Methylenetetrahydrofolate + Ammonia + CO2 + NADH + H+ (R01221, EC 1.4.1.27). Catalysed by dihydrolipoyl dehydrogenase: lpdA (FZF21_06230); glycine cleavage system T protein (aminomethyltransferase): gcvT (FZF21_14290); glycine cleavage system H protein: gcvH (FZF21_14295).
* Formate <=> CO2. Formate + NAD+ <=> H+ + CO2 + NADH (R00519, EC 1.17.1.9). Catalysed by formate dehydrogenase subunit gamma: fdoI (FZF21_10455).
* Glycolaldehyde <=> Glycolate. Glycolaldehyde + NAD+ + H2O <=> Glycolate + NADH + H+ (R01333, EC 1.2.1.21). Catalysed by lactaldehyde dehydrogenase / glycolaldehyde dehydrogenase: aldA (FZF21_21980).
* Glycolate <=> Glyoxylate. Glycolate + NADP+ <=> Glyoxylate + NADPH + H+ (R00465, EC 1.1.1.79). Catalysed by glyoxylate/hydroxypyruvate/2-ketogluconate reductase: ghrB; glyoxylate/hydroxypyruvate reductase: ghrA.
* L-Glutamate => L-Glutamine. ATP + L-Glutamate + Ammonia <=> ADP + Orthophosphate + L-Glutamine (R00253, EC 6.3.1.2). Catalysed by glutamine synthetase: glnA (FZF21_10360).
* D-Glycerate <=> 2-Hydroxy-3-oxopropanoate. D-Glycerate + NAD+ <=> 2-Hydroxy-3-oxopropanoate + NADH + H+ (R01745, EC 1.1.1.60). Catalysed by 2-hydroxy-3-oxopropionate reductase: garR (FZF21_13180).
* D-Glycerate <=> 2-Hydroxy-3-oxopropanoate. D-Glycerate + NADP+ <=> 2-Hydroxy-3-oxopropanoate + NADPH + H+ (R01747, EC 1.1.1.60). Catalysed by 2-hydroxy-3-oxopropionate reductase: garR.
* Acetate => Acetyl-CoA. ATP + Acetate + CoA <=> AMP + Diphosphate + Acetyl-CoA (R00235, EC 6.2.1.1). Catalysed by acetyl-CoA synthetase: acs (FZF21_08330).
* 4-Hydroxy-2-oxoglutarate <=> Pyruvate + Glyoxylate (R00470, EC 4.1.3.42). Catalysed by 2-dehydro-3-deoxyphosphogluconate aldolase / (4S)-4-hydroxy-2-oxoglutarate aldolase: kdgA (FZF21_19405).
* N-Formylderivatives => Formate. 10-Formyltetrahydrofolate + H2O <=> Formate + Tetrahydrofolate (R00944, EC 3.5.1.10). Catalysed by formyltetrahydrofolate deformylase: purU (FZF21_20125).

## Modules complete in this genome
* Glyoxylate cycle (M00012)
